AGORA2 Clostridium difficile CD196: Sulfur metabolism
Organism: Clostridium difficile CD196
3 reactions and 4 genes.

1. Sulfite reductase (ferredoxin), irreversible
   3 Reduced ferredoxin + 2 H+ + Sulfite -> 3 Oxidized ferredoxin + 3 H2O + Hydrogen sulfide  (cytosol)
   Genes: 645462.11.peg.2423

2. sulfite reductase (NADPH2), EC 1.8.1.2
   5 H+ + 3 NADPH + Sulfite -> 3 H2O + Hydrogen sulfide + 3 NADP+  (cytosol)

3. Thioredoxin Reductase (NADPH), EC 1.6.4.5, 1.8.1.9
   H+ + NADPH + Oxidized thioredoxin -> NADP+ + Reduced thioredoxin  (cytosol)
   Genes: 645462.11.peg.2103 or 645462.11.peg.2337 or 645462.11.peg.1710

Genes: 645462.11.peg.2423, 645462.11.peg.2103, 645462.11.peg.2337, 645462.11.peg.1710